Cell Envelope Biosynthesis in an organism or community that the file does not name
Subsystem of EColiCore2 (ECC2) (SystemsBioinformatics/ecmtool), a genome-scale metabolic model of an organism or community that the file does not name. It holds 23 reactions.
The model file names no subsystems; reactions are grouped by the subsystem or pathway that their identifiers have in BiGG, VMH, KEGG or MetaCyc, so a group may be only a fragment of its pathway.

- 2 D-Alanine + ATP ⇌ ADP + D-Alanyl-D-alanine + H+ + Phosphate in the cytosol. D-alanine-D-alanine ligase (reversible) (EC 6.3.2.4), no gene assigned.
- D-Alanyl-D-alanine + ATP + UDP-N-acetylmuramoyl-L-alanyl-D-gamma-glutamyl-meso-2,6-diaminopimelate → ADP + H+ + Phosphate + UDP-N-acetylmuramoyl-L-alanyl-D-glutamyl-meso-2,6-diaminopimeloyl-D-alanyl-D-alanine in the cytosol. UDP-N-acetylmuramoyl-L-alanyl-D-glutamyl-meso-2,6-diaminopimeloyl-D-alanyl-D-alanine synthetase (EC 6.3.2.10), no gene assigned.
- Undecaprenylphosphate + UDP-N-acetylmuramoyl-L-alanyl-D-glutamyl-meso-2,6-diaminopimeloyl-D-alanyl-D-alanine → Undecaprenyl-diphospho-N-acetylmuramoyl-L-alanyl-D-glutamyl-meso-2,6-diaminopimeloyl-D-alanyl-D-alanine + UMP in the cytosol. Phospho-N-acetylmuramoyl-pentapeptide-transferase (meso-2,6-diaminopimelate) (EC 2.7.8.13), no gene assigned.
- UDP-N-acetyl-D-glucosamine + Undecaprenyl-diphospho-N-acetylmuramoyl-L-alanyl-D-glutamyl-meso-2,6-diaminopimeloyl-D-alanyl-D-alanine → H+ + Undecaprenyl-diphospho-N-acetylmuramoyl-(N-acetylglucosamine)-L-ala-D-glu-meso-2,6-diaminopimeloyl-D-ala-D-ala + UDP in the cytosol. UDP-N-acetylglucosamine-N-acetylmuramyl-(pentapeptide)pyrophosphoryl-undecaprenol N-acetylglucosamine transferase (EC 2.4.1.227), no gene assigned.
- Dodecanoyl-CoA(n-C12:0CoA) + H2O → CoenzymeA + Dodecanoate(n-C12:0) + H+ in the cytosol. Fatty-acid-CoA thioesterase (dodecanoate) (EC 3.1.2.2), no gene assigned.
- acylcarrierprotein + ATP + Dodecanoate(n-C12:0) → AMP + Dodecanoyl-ACP(n-C12:0ACP) + Diphosphate in the cytosol. Acyl-[acyl-carrier-protein] synthetase  (n-C12:0) (EC 6.2.1.), no gene assigned.
- Dodecanoyl-ACP(n-C12:0ACP) + H+ + Malonyl-[acyl-carrierprotein] → 3-Oxotetradecanoyl-[acyl-carrierprotein] + acylcarrierprotein + CO2 in the cytosol. 3-oxoacyl-[acyl-carrier-protein] synthase (n-C14:0) (EC 2.3.1.86), no gene assigned.
- 3-Oxotetradecanoyl-[acyl-carrierprotein] + H+ + Nicotinamideadeninedinucleotidephosphate-reduced ⇌ (R)-3-Hydroxytetradecanoyl-[acyl-carrierprotein] + Nicotinamideadeninedinucleotidephosphate in the cytosol. 3-oxoacyl-[acyl-carrier-protein] reductase (n-C14:0) (EC 1.1.1.100, 2.3.1.-, 2.3.1.85), no gene assigned.
- acylcarrierprotein + ATP + Hexadecanoate(n-C16:0) → AMP + Palmitoyl-ACP(n-C16:0ACP) + Diphosphate in the cytosol. Acyl-[acyl-carrier-protein] synthetase  (n-C16:0) (EC 6.2.1.20), no gene assigned.
- acylcarrierprotein + ATP + Hexadecenoate(n-C16:1) → AMP + cis-hexadec-9-enoyl-[acyl-carrierprotein](n-C16:1) + Diphosphate in the cytosol. Acyl-[acyl-carrier-protein] synthetase  (n-C16:1), no gene assigned.
- H2O + Palmitoyl-CoA(n-C16:0CoA) → CoenzymeA + H+ + Hexadecanoate(n-C16:0) in the cytosol. Fatty-acid-CoA thioesterase (hexadecanoate) (EC 3.1.2.2, 3.1.2.22), no gene assigned.
- H2O + Hexadecenoyl-CoA(n-C16:1CoA) → CoenzymeA + H+ + Hexadecenoate(n-C16:1) in the cytosol. Fatty-acid-CoA thioesterase (hexadecenoate), no gene assigned.
- Acetyl-CoA + D-Glucosamine1-phosphate → N-Acetyl-D-glucosamine1-phosphate + CoenzymeA + H+ in the cytosol. Glucosamine-1-phosphate N-acetyltransferase (EC 2.3.1.157, 2.3.1.4), no gene assigned.
- N-Acetyl-D-glucosamine1-phosphate + H+ + UTP → Diphosphate + UDP-N-acetyl-D-glucosamine in the cytosol. UDP-N-acetylglucosamine diphosphorylase (EC 2.7.7.23), no gene assigned.
- Phosphoenolpyruvate + UDP-N-acetyl-D-glucosamine → Phosphate + UDP-N-acetyl-3-O-(1-carboxyvinyl)-D-glucosamine in the cytosol. UDP-N-acetylglucosamine 1-carboxyvinyltransferase (EC 2.5.1.7), no gene assigned.
- H+ + Nicotinamideadeninedinucleotidephosphate-reduced + UDP-N-acetyl-3-O-(1-carboxyvinyl)-D-glucosamine → Nicotinamideadeninedinucleotidephosphate + UDP-N-acetylmuramate in the cytosol. UDP-N-acetylenolpyruvoylglucosamine reductase (EC 1.3.1.98), no gene assigned.
- L-Alanine + ATP + UDP-N-acetylmuramate → ADP + H+ + Phosphate + UDP-N-acetylmuramoyl-L-alanine in the cytosol. UDP-N-acetylmuramoyl-L-alanine synthetase (EC 6.3.2.8), no gene assigned.
- ATP + D-Glutamate + UDP-N-acetylmuramoyl-L-alanine → ADP + H+ + Phosphate + UDP-N-acetylmuramoyl-L-alanyl-D-glutamate in the cytosol. UDP-N-acetylmuramoyl-L-alanyl-D-glutamate synthetase (EC 6.3.2.9), no gene assigned.
- meso-2,6-Diaminoheptanedioate + ATP + UDP-N-acetylmuramoyl-L-alanyl-D-glutamate → ADP + H+ + Phosphate + UDP-N-acetylmuramoyl-L-alanyl-D-gamma-glutamyl-meso-2,6-diaminopimelate in the cytosol. UDP-N-acetylmuramoyl-L-alanyl-D-glutamyl-meso-2,6-diaminopimelate synthetase (EC 6.3.2.13), no gene assigned.
- D-Fructose6-phosphate + L-Glutamine → D-Glucosamine6-phosphate + L-Glutamate in the cytosol. Glutamine-fructose-6-phosphate transaminase (EC 2.6.1.16), no gene assigned.
- D-Glucosamine1-phosphate ⇌ D-Glucosamine6-phosphate in the cytosol. Phosphoglucosamine mutase (EC 5.4.2.10), no gene assigned.
- D-Glutamate ⇌ L-Glutamate in the cytosol. Glutamate racemase (EC 5.1.1.3), no gene assigned.
- H2O + Undecaprenyldiphosphate → H+ + Phosphate + Undecaprenylphosphate in the cytosol. Undecaprenyl-diphosphatase, no gene assigned.